Lactobacillus brevis ATCC 367 (Tjmoutinho/Lactobacillus): Streptomycin biosynthesis
Organism: Levilactobacillus brevis ATCC 367
3 reactions and 4 genes.
The model file names no subsystems; reactions are grouped by the subsystem or pathway that their identifiers have in BiGG, VMH, KEGG or MetaCyc, so a group may be only a fragment of its pathway.

1. 1D-myo-Inositol 3-phosphate phosphohydrolase, EC 3.1.3.25
   H2O + Inositol 3-phosphate → Phosphate + L-Inositol  (cytosol)
   Genes: 387344_._15_._peg_._1340

2. ATP:streptomycin 6-phosphotransferase, EC 2.7.1.72
   ATP + Streptomycin ⇌ ADP + Streptomycin 6-phosphate  (cytosol)
   Genes: 387344_._15_._peg_._1452 or 387344_._15_._peg_._1617

3. ATP:D-glucose 6-phosphotransferase, EC 2.7.1.1, 2.7.1.2
   ATP + D-Glucose ⇌ ADP + H+ + D-glucose-6-phosphate  (cytosol)
   Genes: 387344_._15_._peg_._973

Genes: 387344_._15_._peg_._1340, 387344_._15_._peg_._1452, 387344_._15_._peg_._1617, 387344_._15_._peg_._973